Pyruvate Metabolism in Escherichia coli str. K-12 substr. MG1655
Subsystem of eco_living2 (igem2016-uoft-drylab/gol_FBA), a genome-scale metabolic model of Escherichia coli str. K-12 substr. MG1655. It holds 10 reactions and 39 genes.

- Acetate + ATP <-> ADP + Acetyl phosphate in the cytoplasm. acetate kinase (EC 2.7.2.1), encoded by tdcD or ackA or purT.
- Acetyl-CoA + Phosphate <-> Coenzyme A + Acetyl phosphate in the cytoplasm. phosphotransacetylase (EC 2.3.1.8), encoded by pta or eutD.
- Acetate + Coenzyme A + ATP -> AMP + Diphosphate + Acetyl-CoA in the cytoplasm. acetyl-CoA synthetase (EC 6.2.1.1), encoded by acs.
- Nicotinamide adenine dinucleotide + Coenzyme A + Acetaldehyde <-> H+ + Nicotinamide adenine dinucleotide - reduced + Acetyl-CoA in the cytoplasm. acetaldehyde dehydrogenase (acetylating) (EC 1.2.1.10), encoded by mhpF or adhE.
- Pyruvate + 2 flavodoxin semi oxidized + Coenzyme A <-> H+ + 2 Flavodoxin reduced + CO2 + Acetyl-CoA in the cytoplasm. pyruvate synthase (EC 1.2.7.1), encoded by (fldA and ydbK) or (fldB and ydbK).
- Ethanol + Nicotinamide adenine dinucleotide <-> Nicotinamide adenine dinucleotide - reduced + H+ + Acetaldehyde in the cytoplasm. alcohol dehydrogenase (ethanol) (EC 1.1.1.1), encoded by adhP or adhE or frmA.
- D-Lactate + Nicotinamide adenine dinucleotide <-> Nicotinamide adenine dinucleotide - reduced + Pyruvate + H+ in the cytoplasm. D-lactate dehydrogenase (EC 1.1.1.28), encoded by dld or ldhA.
- Coenzyme A + Pyruvate -> Acetyl-CoA + Formate in the cytoplasm. pyruvate formate lyase (EC 2.3.1.54), encoded by (pflA and pflB) or (pflA and tdcE) or (pflD and pflC) or ((pflA and pflB) and grcA).
- H+ + Formate -> H2 + CO2 in the cytoplasm. Formate-hydrogen lyase, encoded by (fdhF and (hyfA and hyfB and hyfC and hyfD and hyfE and hyfF and hyfG and hyfH and hyfI and hyfJ)) or (fdhF and (hycG and hycF and hycE and hycD and hycC and hycB)). Closed in the default model.
- H+ + Oxaloacetate -> CO2 + Pyruvate in the cytoplasm. oxaloacetate decarboxylase (EC 4.1.1.3), encoded by eda.

Genes: mhpF, adhE, tdcD, ackA, purT, acs, adhP, frmA, fdhF, hyfA, hyfB, hyfC, hyfD, hyfE, hyfF, hyfG, hyfH, hyfI, hyfJ, hycG, hycF, hycE, hycD, hycC, hycB, dld, ldhA, eda, pflA, pflB, tdcE, pflD, pflC, grcA, fldA, ydbK, fldB, pta, eutD